KBase model GCF_000246855.1: Alanine, aspartate and glutamate metabolism
Organism: Niastella koreensis GR20-10
15 reactions and 28 genes.
The model file names no subsystems; reactions are grouped by the subsystem or pathway that their identifiers have in BiGG, VMH, KEGG or MetaCyc, so a group may be only a fragment of its pathway.

1. (S)-1-pyrroline-5-carboxylate:NAD+ oxidoreductase, EC 1.5.1.12
   2 H2O + NAD + 1-Pyrroline-5-carboxylate ⇌ NADH + L-Glutamate + H+  (cytosol)
   Genes: NIAKO_RS05735

2. L-glutamine:D-fructose-6-phosphate isomerase (deaminating), EC 2.6.1.16
   L-Glutamine + D-fructose-6-phosphate ⇌ L-Glutamate + D-Glucosamine phosphate  (cytosol)
   Genes: NIAKO_RS01645

3. L-Glutamate:NAD+ oxidoreductase (deaminating), EC 1.4.1.2, 1.4.1.3, 1.4.1.4
   H2O + NAD + L-Glutamate ⇌ NADH + NH3 + 2-Oxoglutarate + H+  (cytosol)
   Genes: NIAKO_RS24730

4. L-Glutamate:NADP+ oxidoreductase (deaminating), EC 1.4.1.3, 1.4.1.4
   H2O + NADP + L-Glutamate ⇌ NADPH + NH3 + 2-Oxoglutarate + H+  (cytosol)
   Genes: NIAKO_RS24730

5. L-Aspartate:2-oxoglutarate aminotransferase, EC 2.6.1.1
   2-Oxoglutarate + L-Aspartate ⇌ L-Glutamate + Oxaloacetate  (cytosol)
   Genes: NIAKO_RS26120 and NIAKO_RS35560 and NIAKO_RS22125 and NIAKO_RS01420 and NIAKO_RS29080 and NIAKO_RS31550 and NIAKO_RS29975 and NIAKO_RS16405 and NIAKO_RS04935

6. L-Glutamate:ammonia ligase (ADP-forming), EC 6.3.1.2
   ATP + NH3 + L-Glutamate → ADP + Phosphate + L-Glutamine + H+  (cytosol)
   Genes: NIAKO_RS23170

7. L-aspartate:L-glutamine amido-ligase (AMP-forming), EC 6.3.5.4
   H2O + ATP + L-Aspartate + L-Glutamine → PPi + AMP + L-Glutamate + 2 H+ + L-Asparagine  (cytosol)
   Genes: NIAKO_RS32335

8. L-Glutamate:NADP+ oxidoreductase (transaminating), EC 1.4.1.13
   NADP + 2 L-Glutamate ⇌ NADPH + 2-Oxoglutarate + L-Glutamine + H+  (cytosol)
   Genes: NIAKO_RS00525 and NIAKO_RS00520 and NIAKO_RS13670

9. L-Glutamine amidohydrolase, EC 3.5.1.2, 3.5.1.38, 6.3.5.4
   H2O + L-Glutamine → NH3 + L-Glutamate  (cytosol)
   Genes: NIAKO_RS10500 or NIAKO_RS27970

10. L-Asparagine amidohydrolase, EC 3.5.1.1, 3.5.1.38
   H2O + L-Asparagine → NH3 + L-Aspartate  (cytosol)
   Genes: NIAKO_RS10470 and NIAKO_RS30755

11. L-Aspartic acid:oxygen oxidoreductase (deaminating), EC 1.4.3.16, 1.4.3.2
   H2O + O2 + L-Aspartate → NH3 + H2O2 + Oxaloacetate  (cytosol)
   Genes: NIAKO_RS32875

12. L-Citrulline:L-aspartate ligase (AMP-forming), EC 6.3.4.5
   ATP + L-Aspartate + Citrulline ⇌ PPi + AMP + 2 H+ + L-Argininosuccinate  (cytosol)
   Genes: NIAKO_RS28015 and NIAKO_RS37985

13. 2-(Nomega-L-arginino)succinate arginine-lyase (fumarate-forming), EC 4.3.2.1
   L-Argininosuccinate ⇌ L-Arginine + Fumarate  (cytosol)
   Genes: NIAKO_RS28045

14. L-Aspartate ammonia-lyase, EC 3.5.1.38, 4.3.1.1
   L-Aspartate ⇌ NH3 + Fumarate  (cytosol)
   Genes: NIAKO_RS21395 and NIAKO_RS10475

15. L-Alanine:NAD+ oxidoreductase (deaminating), EC 1.4.1.1
   H2O + NAD + L-Alanine ⇌ NADH + NH3 + Pyruvate + H+  (cytosol)
   Genes: NIAKO_RS34240